2-Oxocarboxylic acid metabolism - Otolemur garnettii (small-eared galago)
KEGG pathway oga01210
Organism: Otolemur garnettii (small-eared galago) (Eukaryotes > Animals > Mammals > Primates)
The steps and any description are KEGG's general ones. This genome's genes are matched to them by orthology.
Class: Pathway map

## Citrate cycle, first carbon oxidation, oxaloacetate => 2-oxoglutarate (module M00010, complete in this genome)
Step 1: Oxaloacetate + Acetyl-CoA => Citrate. Citrate + CoA <=> Acetyl-CoA + H2O + Oxaloacetate (R00351, EC 2.3.3.1). Catalysed by citrate synthase: CS (100941569).
Step 2: Citrate => Isocitrate. Citrate <=> cis-Aconitate + H2O (R01325, EC 4.2.1.3). Catalysed by aconitate hydratase: ACO2 (100948257), ACO1 (100965253). Then: Isocitrate <=> cis-Aconitate + H2O (R01900, EC 4.2.1.3). Catalysed by aconitate hydratase: ACO2, ACO1. Alternatively: Citrate <=> Isocitrate (R01324, EC 4.2.1.3). Catalysed by aconitate hydratase: ACO2, ACO1.
Step 3: Isocitrate => 2-Oxoglutarate. Isocitrate + NADP+ <=> Oxalosuccinate + NADPH + H+ (R01899, EC 1.1.1.42). Catalysed by isocitrate dehydrogenase: IDH1 (100961812), IDH2 (100963724). Then: Oxalosuccinate <=> 2-Oxoglutarate + CO2 (R00268, EC 1.1.1.42). Catalysed by isocitrate dehydrogenase: IDH1, IDH2. Alternatively: Isocitrate + NADP+ <=> 2-Oxoglutarate + CO2 + NADPH + H+ (R00267, EC 1.1.1.42). Catalysed by isocitrate dehydrogenase: IDH1, IDH2. Alternatively: Isocitrate + NAD+ <=> 2-Oxoglutarate + CO2 + NADH + H+ (R00709, EC 1.1.1.41). Catalysed by isocitrate dehydrogenase (NAD+): IDH3B (100942909), IDH3A (100943826), 100947107, IDH3G (100948069).

## Further reactions
3-Methyl-2-oxobutanoic acid <=> L-Valine. L-Valine + 2-Oxoglutarate <=> 3-Methyl-2-oxobutanoic acid + L-Glutamate (R01214, EC 2.6.1.42). Catalysed by branched-chain amino acid aminotransferase: BCAT1 (100941265), BCAT2 (100958775).
(S)-3-Methyl-2-oxopentanoic acid <=> L-Isoleucine. L-Isoleucine + 2-Oxoglutarate <=> (S)-3-Methyl-2-oxopentanoic acid + L-Glutamate (R02199, EC 2.6.1.42). Catalysed by branched-chain amino acid aminotransferase: BCAT1, BCAT2.
L-Glutamate => N-Acetyl-L-glutamate. Acetyl-CoA + L-Glutamate <=> CoA + N-Acetyl-L-glutamate (R00259, EC 2.3.1.1). Catalysed by N-acetylglutamate synthase: NAGS (100942802).
N-Acetylornithine => L-Ornithine. N-Acetylornithine + H2O <=> Acetate + L-Ornithine (R00669, EC 3.5.1.14). Catalysed by aminoacylase: ACY1 (100943762).
2-Oxoglutarate <=> L-Glutamate. L-Alanine + 2-Oxoglutarate <=> Pyruvate + L-Glutamate (R00258, EC 2.6.1.2). Catalysed by alanine transaminase: 100948697, GPT2 (100956293).
Links 2-Oxoglutarate + L-Phenylalanine and L-Glutamate + Phenylpyruvate. L-Phenylalanine + 2-Oxoglutarate <=> Phenylpyruvate + L-Glutamate (R00694, EC 2.6.1.1). Catalysed by aspartate aminotransferase, cytoplasmic: GOT1L1 (100945070), GOT1 (100953340); aspartate aminotransferase, mitochondrial: GOT2 (100953156).
Links 2-Oxoglutarate + L-Tyrosine and L-Glutamate + 3-(4-Hydroxyphenyl)pyruvate. L-Tyrosine + 2-Oxoglutarate <=> 3-(4-Hydroxyphenyl)pyruvate + L-Glutamate (R00734, EC 2.6.1.1). Catalysed by aspartate aminotransferase, cytoplasmic: GOT1L1, GOT1; aspartate aminotransferase, mitochondrial: GOT2.
2-Oxoglutarate => Succinyl-CoA. 2-Oxoglutarate + CoA + NAD+ <=> Succinyl-CoA + CO2 + NADH + H+ (R08549, EC 1.2.1.105). Catalysed by 2-oxoglutarate dehydrogenase E1 component: OGDHL (100945645), OGDH (100958844); dihydrolipoyl dehydrogenase: DLD (100947397); 2-oxoglutarate dehydrogenase E2 component (dihydrolipoamide succinyltransferase): DLST (100951019).
2-Oxoadipate => Glutaryl-CoA. 2-Oxoadipate + CoA + NAD+ <=> Glutaryl-CoA + CO2 + NADH + H+ (R01933, EC 1.2.1.-). Catalysed by dihydrolipoyl dehydrogenase: DLD; 2-oxoglutarate dehydrogenase E2 component (dihydrolipoamide succinyltransferase): DLST; 2-oxoadipate dehydrogenase E1 component: DHTKD1 (100959733).
2-Oxoadipate <=> L-2-Aminoadipate. L-2-Aminoadipate + 2-Oxoglutarate <=> 2-Oxoadipate + L-Glutamate (R01939, EC 2.6.1.39). Catalysed by kynurenine/2-aminoadipate aminotransferase: AADAT (100945586).
Pyruvate => Acetyl-CoA. Pyruvate + CoA + NAD+ <=> Acetyl-CoA + CO2 + NADH + H+ (R00209, EC 1.2.1.104). Catalysed by pyruvate dehydrogenase E1 component subunit alpha: PDHA1 (100953360), PDHA2 (100955166); pyruvate dehydrogenase E1 component subunit beta: PDHB (100960342); dihydrolipoyl dehydrogenase: DLD; pyruvate dehydrogenase E2 component (dihydrolipoyllysine-residue acetyltransferase): DLAT (100962586).
3-Methyl-2-oxobutanoic acid => 2-Methylpropanoyl-CoA. 3-Methyl-2-oxobutanoic acid + CoA + NAD+ <=> 2-Methylpropanoyl-CoA + CO2 + NADH + H+ (R01210, EC 1.2.1.25). Catalysed by 2-oxoisovalerate dehydrogenase E1 component subunit alpha: BCKDHA (100948382); 2-oxoisovalerate dehydrogenase E1 component subunit beta: BCKDHB (100951376); dihydrolipoyl dehydrogenase: DLD; 2-oxoisovalerate dehydrogenase E2 component (dihydrolipoyl transacylase): DBT (100962014).
2-Oxobutanoate <=> (S)-2-Aminobutanoate. (S)-2-Aminobutanoate + 2-Oxoglutarate <=> 2-Oxobutanoate + L-Glutamate (R10991, EC 2.6.1.42). Catalysed by branched-chain amino acid aminotransferase: BCAT1, BCAT2.
2-Oxobutanoate <=> (S)-2-Aminobutanoate. L-Alanine + 2-Oxobutanoate <=> Pyruvate + (S)-2-Aminobutanoate (R10992, EC 2.6.1.44). Catalysed by alanine-glyoxylate transaminase / (R)-3-amino-2-methylpropionate-pyruvate transaminase: AGXT2 (100940834).
(S)-3-Methyl-2-oxopentanoic acid => (S)-2-Methylbutanoyl-CoA. (S)-3-Methyl-2-oxopentanoic acid + CoA + NAD+ <=> (S)-2-Methylbutanoyl-CoA + CO2 + NADH + H+ (R03171, EC 1.2.1.25). Catalysed by 2-oxoisovalerate dehydrogenase E1 component subunit alpha: BCKDHA; 2-oxoisovalerate dehydrogenase E1 component subunit beta: BCKDHB; dihydrolipoyl dehydrogenase: DLD; 2-oxoisovalerate dehydrogenase E2 component (dihydrolipoyl transacylase): DBT.
Oxaloacetate <=> L-Aspartate. L-Aspartate + 2-Oxoglutarate <=> Oxaloacetate + L-Glutamate (R00355, EC 2.6.1.1). Catalysed by aspartate aminotransferase, cytoplasmic: GOT1L1, GOT1; aspartate aminotransferase, mitochondrial: GOT2.
4-Methyl-2-oxopentanoate <=> L-Leucine. L-Leucine + 2-Oxoglutarate <=> 4-Methyl-2-oxopentanoate + L-Glutamate (R01090, EC 2.6.1.42). Catalysed by branched-chain amino acid aminotransferase: BCAT1, BCAT2.
4-Methyl-2-oxopentanoate => 3-Methylbutanoyl-CoA. 4-Methyl-2-oxopentanoate + CoA + NAD+ <=> 3-Methylbutanoyl-CoA + CO2 + NADH + H+ (R01651, EC 1.2.1.25). Catalysed by 2-oxoisovalerate dehydrogenase E1 component subunit alpha: BCKDHA; 2-oxoisovalerate dehydrogenase E1 component subunit beta: BCKDHB; dihydrolipoyl dehydrogenase: DLD; 2-oxoisovalerate dehydrogenase E2 component (dihydrolipoyl transacylase): DBT.
L-Alanine <=> Pyruvate. L-Alanine + Glyoxylate <=> Pyruvate + Glycine (R00369, EC 2.6.1.44). Catalysed by alanine-glyoxylate transaminase / (R)-3-amino-2-methylpropionate-pyruvate transaminase: AGXT2; alanine-glyoxylate transaminase / serine-glyoxylate transaminase / serine-pyruvate transaminase: AGXT (100943592).
Links 2-Oxo-5-methylthiopentanoic acid and Homomethionine. 2-Oxo-5-methylthiopentanoic acid + L-Amino acid <=> Homomethionine + 2-Oxo acid (R08622, EC 2.6.1.-). Catalysed by branched-chain amino acid aminotransferase: BCAT1, BCAT2.
Links 2-Oxo-6-methylthiohexanoic acid and Dihomomethionine. 2-Oxo-6-methylthiohexanoic acid + L-Amino acid <=> Dihomomethionine + 2-Oxo acid (R08626, EC 2.6.1.-). Catalysed by branched-chain amino acid aminotransferase: BCAT1, BCAT2.

## Modules complete in this genome
Lysine degradation, lysine => saccharopine => acetoacetyl-CoA (M00032)
Citrate cycle, first carbon oxidation, oxaloacetate => 2-oxoglutarate (M00010)
Citrate cycle, second carbon oxidation, 2-oxoglutarate => oxaloacetate (M00011)
Pyruvate oxidation, pyruvate => acetyl-CoA (M00307)
